One subsystem of AUG15_reduced_model_CF_WT_P4_Bio141 (LewisLabUCSD/iCHO3K), a genome-scale metabolic model of an organism or community that the file does not name: 19 reactions and 31 genes.

reaction | equation | compartment | EC | gene rule | PMID
hydroxyacylglutathione hydrolase, mitochondrial | h2o + (r)-s-lactoylglutathionate(1-) -> H+ + reduced glutathione + (r)-lactate | mitochondrion | 3.1.2.6 | Hagh | -
lactaldehyde dehydrogenase, mitochondrial | h2o + NAD+ + (s)-lactaldehyde -> 2 H+ + NADH + (s)-lactate | mitochondrion | - | Aldh6a1 or Aldh5a1 or Aldh4a1 or Aldh18a1 or Aldh2 or Aldh1b1 | -
malic enzyme (NADP) | NADP+ + (s)-malate(2-) -> co2 + NADPH + pyruvate | cytosol | 1.1.1.40 | Me1 | -
methyglyoxylate synthase 2 (from g3p) | glyceraldehyde 3-phosphate -> phosphate + methylglyoxal | cytosol | - | - | -
aldose reductase (methylglyoxal) | H+ + NADPH + methylglyoxal -> NADP+ + acetol cytosol | cytosol | 1.1.1, 1.1.1.- | LOC100751755 or Akr1b1 or Akr1a1 | -
aldose reductase (acetol) | H+ + NADPH + acetol cytosol -> NADP+ + (s)-propane-1,2-diol | cytosol | - | LOC100751755 or Akr1b1 or Akr1a1 | -
alcohol dehydrogenase (L-1,2-propanediol) | NAD+ + (s)-propane-1,2-diol -> H+ + NADH + (s)-lactaldehyde | cytosol | - | LOC100767633 or LOC100756617 or LOC100760081 or LOC100767061 or Adh7 or Adh5 or Adhfe1 or LOC100773005 | -
alcohol dehydrogenase (L-lactaldehyde) | NAD+ + (s)-lactaldehyde -> H+ + NADH + methylglyoxal | cytosol | 1.1.1.21, 1.1.1.6, 1.1.1.78 | LOC100767633 or LOC100756617 or LOC100760081 or LOC100767061 or Adh7 or Adh5 or Adhfe1 or LOC100773005 | -
D-Lactaldehyde:NAD+ 1-oxidoreductase | H+ + NADH + methylglyoxal -> NAD+ + (r)-lactaldehyde | cytosol | 1.1.1.78, 1.1.1.79 | Akr1b1 | -
alcohol dehydrogenase (D-lactaldehyde) | NAD+ + (r)-lactaldehyde -> H+ + NADH + methylglyoxal | cytosol | - | LOC100767633 or LOC100756617 or LOC100760081 or LOC100767061 or Adh7 or Adh5 or Adhfe1 or LOC100773005 | -
D-Lactaldehyde:NAD+ oxidoreductase (glutathione-formylating) | NAD+ + reduced glutathione + (r)-lactaldehyde <-> H+ + NADH + (r)-s-lactoylglutathionate(1-) | cytosol | - | Adh5 | -
hydroxyacylglutathione hydrolase | h2o + (r)-s-lactoylglutathionate(1-) -> H+ + reduced glutathione + (r)-lactate | cytosol | 3.1.2.6 | Hagh | -
lactaldehyde dehydrogenase | h2o + NAD+ + (r)-lactaldehyde -> 2 H+ + NADH + (r)-lactate | cytosol | 1.2.1.23, 1.2.1.3 | LOC100756470 or Aldh1a3 or LOC100755596 or LOC100757658 or LOC100757371 or Aldh7a1 or Aldh9a1 or Aldh3b2 or Aldh1a2 | -
Propane-1,2-diol:NAD+ 1-oxidoreductase | H+ + NADH + (r)-lactaldehyde -> NAD+ + (r)-propane-1,2-diol | cytosol | - | Akr1b1 | -
alcohol dehydrogenase (D-1,2-propanediol) | NAD+ + (r)-propane-1,2-diol -> H+ + NADH + (r)-lactaldehyde | cytosol | 1.1.1.77 | LOC100767633 or LOC100756617 or LOC100760081 or LOC100767061 or Adh7 or Adh5 or Adhfe1 or LOC100773005 | -
Propane-1,2-diol:NADP+ 1-oxidoreductase | H+ + NADPH + (r)-lactaldehyde -> NADP+ + (r)-propane-1,2-diol | cytosol | 1.1.1 | Akr1a1 or LOC100757262 or Akr1b8 or Akr1b1 | -
Propane-1, 2-Diol:NAD+ 1-Oxidoreductase | H+ + NADPH + (s)-lactaldehyde -> NADP+ + (r)-propane-1,2-diol | cytosol | - | Akr1b1 or Akr1b8 | -
lactaldehyde dehydrogenase | h2o + NAD+ + (s)-lactaldehyde -> 2 H+ + NADH + (s)-lactate | cytosol | 1.2.1.22 | LOC100756470 or Aldh1a3 or LOC100755596 or LOC100757658 or LOC100757371 or Aldh7a1 or Aldh9a1 or Aldh3b2 or Aldh1a2 | -
pyruvate carboxylase | pyruvate + atp c10h12n5o13p3 + bicarbonate -> H+ + oxaloacetate + adp c10h12n5o10p2 + phosphate | mitochondrion | 6.4.1.1 | Pc | -

Subsystem: PYRUVATE METABOLISM